One subsystem of 645462.3 (emmamglass/PATHGENN), a genome-scale metabolic model of Clostridioides difficile CD196: 16 reactions and 33 genes.
The model file names no subsystems; reactions are grouped by the subsystem or pathway that their identifiers have in BiGG, VMH, KEGG or MetaCyc, so a group may be only a fragment of its pathway.
The model names genes by KEGG entries, such as cdc:CD196_2621. These are probably homologs, not this organism's own genes.

reaction | equation | compartment | EC | gene rule | PMID
Phosphoglucomutase | Ribose 1-phosphate <-> alpha-D-Ribose 5-phosphate | cytosol | 5.4.2.2, 5.4.2.7 | cdc:CD196_2621 or cdc:CD196_1499 or salx:SALLE_v1c03860 or cdc:CD196_1083 | -
Transketolase | D-Xylulose5-phosphate + alpha-D-Ribose 5-phosphate <-> Sedoheptulose7-phosphate + Glyceraldehyde3-phosphate | cytosol | 2.2.1.1 | cdf:CD630_34600 or cdf:CD630_23210 or rfa:A3L23_04943 or cdf:CD630_34590 or cdf:CD630_23220 or apv:Apar_0129 | -
2-Deoxy-D-Ribose-5-Phosphate Acetaldehyde-Lyase (D-Glyceraldehyde-3-Phosphate-Forming) | deoxyribose-5-phosphate <-> Glyceraldehyde3-phosphate + Acetaldehyde | cytosol | 4.1.2.4 | cdf:CD630_15020 | -
D-Fructose 6-phosphate:D-glyceraldehyde-3-phosphate glycolaldehyde transferase | D-Xylulose5-phosphate + D-Erythrose4-phosphate <-> Glyceraldehyde3-phosphate + 6-O-phosphonato-beta-D-fructofuranose | cytosol | 2.2.1.1 | cdf:CD630_34600 or cdf:CD630_23210 or rfa:A3L23_04943 or cdf:CD630_34590 or cdf:CD630_23220 or apv:Apar_0129 | -
Transaldolase | Glyceraldehyde3-phosphate + Sedoheptulose7-phosphate <-> D-fructose-6-phosphate + D-Erythrose4-phosphate | cytosol | 2.2.1.2 | cdc:CD196_2172 or pbq:C3V37_00130 or jeh:EJN90_09355 | -
2-Dehydro-3-Deoxy-D-Gluconate-6-Phosphate D-Glyceraldehyde-3-Phosphate-Lyase | 2-Keto-3-deoxy-6-phosphogluconate <-> Pyruvate + Glyceraldehyde3-phosphate | cytosol | 4.1.2.-, 4.1.2.14 | str:Sterm_0677 or cdc:CD196_3441 | -
D-Arabino-Hex-3-Ulose-6-Phosphate Isomerase | D-arabino-6-Phospho-hex-3-ulose <-> 6-O-phosphonato-beta-D-fructofuranose | cytosol | 5.3.1.27 | ast:Asulf_00165 or mfv:Mfer_1158 or metz:METMT2_0695 | -
Ribokinase | D-Ribose + ATP <-> ADP + H+ + ribose-5-phosphate | cytosol | 2.7.1.15 | mbj:KQ51_01759 or cdc:CD196_0315 or pvl:AOB99_08105 | -
5-phosphoribose isomerase | ribose-5-phosphate <-> D-Ribulose5-phosphate | cytosol | 5.3.1.6 | cdf:CD630_23200 or hor:Hore_17930 or cdf:CD630_34800 | -
Erythrose-4-Phosphate Epimerase | D-Ribulose5-phosphate <-> D-Xylulose5-phosphate | cytosol | 5.1.3.1 | cdf:CD630_25750 or cdf:CD630_23190 or ciu:G4D55_19145 | -
Phosphogluconate Dehydrogenase (Decarboxylating) | 6-Phospho-D-gluconate + NADP <-> NADPH + CO2 + D-Ribulose5-phosphate | cytosol | 1.1.1.351, 1.1.1.44 | mkr:MKOR_00050 | -
5-phosphoribose pyrophosphorylase | ATP + ribose-5-phosphate <-> AMP + H+ + PRPP | cytosol | 2.7.6.1 | cdf:CD630_35140 | -
ATP:(R)-glycerate 2-phosphotransferase | Glycerate + ATP <-> 2-Phospho-D-glycerate + ADP + H+ | cytosol | 2.7.1.-, 2.7.1.165, 2.7.1.31 | cdc:CD196_2876 or caer:CSV91_07250 | -
ATP:2-dehydro-3-deoxy-D-gluconate 6-phosphotransferase | ATP + 2-keto-3-deoxygluconate <-> 2-Dehydro-3-deoxy-D-galactonate 6-phosphate + ADP + H+ | cytosol | 2.7.1.45 | cdc:CD196_3453 | -
2-Deoxy-D-ribose 1-phosphate 1,5-phosphomutase | deoxyribose-1-phosphate <-> deoxyribose-5-phosphate | cytosol | 5.4.2.7 | cdc:CD196_1083 | -
Deoxyribokinase | deoxyribose-5-phosphate + ADP + H+ <-> Thyminose + ATP | cytosol | 2.7.1.15 | mbj:KQ51_01759 or cdc:CD196_0315 or pvl:AOB99_08105 | -

Subsystem: Pentose phosphate pathway